D-Glutamine and D-glutamate metabolism in Gardnerella vaginalis
Subsystem of 2702.489 (emmamglass/bacterialvaginosis_interactions), a genome-scale metabolic model of Gardnerella vaginalis. It holds 3 reactions and 5 genes.
The model file names no subsystems; reactions are grouped by the subsystem or pathway that their identifiers have in BiGG, VMH, KEGG or MetaCyc, so a group may be only a fragment of its pathway.
Gene identifiers with a prefix, such as gvg:HMPREF0421_20475, appear to be sequence matches in KEGG and can belong to other species.

1. UDP-N-acetylmuramate:L-alanine ligase (ADP-forming), EC 6.3.2.8
   UDP-MurNAc + ATP + L-Alanine → UDP-N-acetylmuramoyl-L-alanine + ADP + Phosphate + H+  (cytosol)
   Genes: gvg:HMPREF0421_20475 or ndk:I601_2734

2. UDP-N-acetylmuramoyl-L-alanine:D-glutamate ligase(ADP-forming), EC 6.3.2.9
   D-Glutamate + UDP-N-acetylmuramoyl-L-alanine + ATP → UDP-N-acetylmuramoyl-L-alanyl-D-glutamate + ADP + Phosphate + H+  (cytosol)
   Genes: gvg:HMPREF0421_20472 or jli:EXU32_08840

3. Glutamate Racemase, EC 5.1.1.3
   L-Glutamate ⇌ D-Glutamate  (cytosol)
   Genes: gvg:HMPREF0421_20490

Genes: gvg:HMPREF0421_20475, ndk:I601_2734, gvg:HMPREF0421_20472, jli:EXU32_08840, gvg:HMPREF0421_20490